One subsystem of The Consensus Genome-Scale Metabolic Model of Yeast (hongzhonglu/digital_cell_course), a genome-scale metabolic model of Saccharomyces cerevisiae S288C: 40 reactions.

1. ceramide-2' (sphinganine:n-C24:0OH) transport
   ceramide-2' (C24) [endoplasmic reticulum] ⇌ ceramide-2' (C24) [Golgi]
   Evidence: PMID 12484746

2. ceramide-2' (sphinganine:n-C26:0OH) transport
   ceramide-2' (C26) [endoplasmic reticulum] ⇌ ceramide-2' (C26) [Golgi]
   Evidence: PMID 12484746

3. ceramide-3 (Phytosphingosine:n-C24:0OH) transport
   ceramide-3 (C24) [endoplasmic reticulum] ⇌ ceramide-3 (C24) [Golgi]
   Evidence: PMID 12484746

4. ceramide-3 (Phytosphingosine:n-C26:0OH) transport
   ceramide-3 (C26) [endoplasmic reticulum] ⇌ ceramide-3 (C26) [Golgi]
   Evidence: PMID 12484746

5. ceramide transport
   ceramide-1 (C24) [Golgi] ⇌ ceramide-1 (C24) [endoplasmic reticulum]
   MetaNetX MNXR137412

6. ceramide transport
   ceramide-2 (C24) [Golgi] ⇌ ceramide-2 (C24) [endoplasmic reticulum]
   MetaNetX MNXR137414

7. ceramide transport
   ceramide-4 (C24) [Golgi] ⇌ ceramide-4 (C24) [endoplasmic reticulum]

8. ceramide transport
   ceramide-1 (C26) [Golgi] ⇌ ceramide-1 (C26) [endoplasmic reticulum]
   MetaNetX MNXR137413

9. ceramide transport
   ceramide-2 (C26) [Golgi] ⇌ ceramide-2 (C26) [endoplasmic reticulum]
   MetaNetX MNXR137415

10. ceramide transport
   ceramide-4 (C26) [Golgi] ⇌ ceramide-4 (C26) [endoplasmic reticulum]

11. IPC transport
   inositol-P-ceramide A (C24) [Golgi] ⇌ inositol-P-ceramide A (C24) [endoplasmic reticulum]

12. IPC transport
   inositol-P-ceramide B (C24) [Golgi] ⇌ inositol-P-ceramide B (C24) [endoplasmic reticulum]

13. IPC transport
   inositol-P-ceramide B' (C24) [Golgi] ⇌ inositol-P-ceramide B' (C24) [endoplasmic reticulum]

14. IPC transport
   inositol-P-ceramide C (C24) [Golgi] ⇌ inositol-P-ceramide C (C24) [endoplasmic reticulum]

15. IPC transport
   inositol-P-ceramide D (C24) [Golgi] ⇌ inositol-P-ceramide D (C24) [endoplasmic reticulum]

16. IPC transport
   inositol-P-ceramide A (C26) [Golgi] ⇌ inositol-P-ceramide A (C26) [endoplasmic reticulum]

17. IPC transport
   inositol-P-ceramide B (C26) [Golgi] ⇌ inositol-P-ceramide B (C26) [endoplasmic reticulum]

18. IPC transport
   inositol-P-ceramide B' (C26) [Golgi] ⇌ inositol-P-ceramide B' (C26) [endoplasmic reticulum]

19. IPC transport
   inositol-P-ceramide C (C26) [Golgi] ⇌ inositol-P-ceramide C (C26) [endoplasmic reticulum]

20. IPC transport
   inositol-P-ceramide D (C26) [Golgi] ⇌ inositol-P-ceramide D (C26) [endoplasmic reticulum]

21. M(IP)2C transport
   inositol phosphomannosylinositol phosphoceramide A (C24) [Golgi] ⇌ inositol phosphomannosylinositol phosphoceramide A (C24) [endoplasmic reticulum]

22. M(IP)2C transport
   inositol phosphomannosylinositol phosphoceramide B (C24) [Golgi] ⇌ inositol phosphomannosylinositol phosphoceramide B (C24) [endoplasmic reticulum]

23. M(IP)2C transport
   inositol phosphomannosylinositol phosphoceramide B' (C24) [Golgi] ⇌ inositol phosphomannosylinositol phosphoceramide B' (C24) [endoplasmic reticulum]

24. M(IP)2C transport
   inositol phosphomannosylinositol phosphoceramide C (C24) [Golgi] ⇌ inositol phosphomannosylinositol phosphoceramide C (C24) [endoplasmic reticulum]

25. M(IP)2C transport
   inositol phosphomannosylinositol phosphoceramide D (C24) [Golgi] ⇌ inositol phosphomannosylinositol phosphoceramide D (C24) [endoplasmic reticulum]

26. M(IP)2C transport
   inositol phosphomannosylinositol phosphoceramide A (C26) [Golgi] ⇌ inositol phosphomannosylinositol phosphoceramide A (C26) [endoplasmic reticulum]

27. M(IP)2C transport
   inositol phosphomannosylinositol phosphoceramide B (C26) [Golgi] ⇌ inositol phosphomannosylinositol phosphoceramide B (C26) [endoplasmic reticulum]

28. M(IP)2C transport
   inositol phosphomannosylinositol phosphoceramide B' (C26) [Golgi] ⇌ inositol phosphomannosylinositol phosphoceramide B' (C26) [endoplasmic reticulum]

29. M(IP)2C transport
   inositol phosphomannosylinositol phosphoceramide C (C26) [Golgi] ⇌ inositol phosphomannosylinositol phosphoceramide C (C26) [endoplasmic reticulum]

30. M(IP)2C transport
   inositol phosphomannosylinositol phosphoceramide D (C26) [Golgi] ⇌ inositol phosphomannosylinositol phosphoceramide D (C26) [endoplasmic reticulum]

31. MIPC transport
   mannosylinositol phosphorylceramide A (C24) [Golgi] ⇌ mannosylinositol phosphorylceramide A (C24) [endoplasmic reticulum]

32. MIPC transport
   mannosylinositol phosphorylceramide B (C24) [Golgi] ⇌ mannosylinositol phosphorylceramide B (C24) [endoplasmic reticulum]

33. MIPC transport
   mannosylinositol phosphorylceramide B' (C24) [Golgi] ⇌ mannosylinositol phosphorylceramide B' (C24) [endoplasmic reticulum]

34. MIPC transport
   mannosylinositol phosphorylceramide C (C24) [Golgi] ⇌ mannosylinositol phosphorylceramide C (C24) [endoplasmic reticulum]

35. MIPC transport
   mannosylinositol phosphorylceramide D (C24) [Golgi] ⇌ mannosylinositol phosphorylceramide D (C24) [endoplasmic reticulum]

36. MIPC transport
   mannosylinositol phosphorylceramide A (C26) [Golgi] ⇌ mannosylinositol phosphorylceramide A (C26) [endoplasmic reticulum]

37. MIPC transport
   mannosylinositol phosphorylceramide B (C26) [Golgi] ⇌ mannosylinositol phosphorylceramide B (C26) [endoplasmic reticulum]

38. MIPC transport
   mannosylinositol phosphorylceramide B' (C26) [Golgi] ⇌ mannosylinositol phosphorylceramide B' (C26) [endoplasmic reticulum]

39. MIPC transport
   mannosylinositol phosphorylceramide C (C26) [Golgi] ⇌ mannosylinositol phosphorylceramide C (C26) [endoplasmic reticulum]

40. MIPC transport
   mannosylinositol phosphorylceramide D (C26) [Golgi] ⇌ mannosylinositol phosphorylceramide D (C26) [endoplasmic reticulum]

Subsystem: Transport [er, g]